Lactobacillus johnsonii pf01 (Tjmoutinho/Lactobacillus): Pantothenate and CoA biosynthesis
Organism: Lactobacillus johnsonii pf01
9 reactions and 5 genes.
The model file names no subsystems; reactions are grouped by the subsystem or pathway that their identifiers have in BiGG, VMH, KEGG or MetaCyc, so a group may be only a fragment of its pathway.

reaction | equation | compartment | EC | gene rule | PMID
rxn12510_c: ATP:pantothenate 4'-phosphotransferase | ATP + PAN <-> ADP + H+ + 4-phosphopantothenate | cytosol | 2.7.1.33 | 1037411_._3_._peg_._1285 or 1037411_._3_._peg_._1285 | -
rxn09177_c: (R)-4'-Phosphopantothenate:L-cysteine ligase | CTP + L-Cysteine + 4-phosphopantothenate -> PPi + CMP + 2 H+ + (R)-4'-Phosphopantothenoyl-L-cysteine | cytosol | 6.3.2.5 | 1037411_._3_._peg_._962 | -
rxn03047_c: ATP:pantothenate 4'-phosphotransferase | ATP + N-Pantothenoylcysteine <-> ADP + H+ + (R)-4'-Phosphopantothenoyl-L-cysteine | cytosol | 2.7.1.33 | 1037411_._3_._peg_._1285 | -
rxn02341_c: N-[(R)-4'-Phosphopantothenoyl]-L-cysteine carboxy-lyase | H+ + (R)-4'-Phosphopantothenoyl-L-cysteine -> CO2 + Phosphopantetheine | cytosol | 4.1.1.36 | 1037411_._3_._peg_._962 and 1037411_._3_._peg_._962 | -
rxn02175_c: ATP:pantetheine-4'-phosphate adenylyltransferase | ATP + Phosphopantetheine <-> PPi + Dephospho-CoA | cytosol | 2.7.7.3 | 1037411_._3_._peg_._852 | -
rxn00100_c: ATP:dephospho-CoA 3'-phosphotransferase | ATP + Dephospho-CoA -> ADP + CoA + H+ | cytosol | 2.7.1.24 | 1037411_._3_._peg_._1102 or 1037411_._3_._peg_._1103 | -
rxn02128_c: ATP:pantothenate 4'-phosphotransferase | ATP + Pantetheine <-> ADP + H+ + Phosphopantetheine | cytosol | 2.7.1.33, 2.7.1.34 | 1037411_._3_._peg_._1285 | -
rxn12512_c: (R)-4'-Phosphopantothenate:L-cysteine ligase | ATP + L-Cysteine + 4-phosphopantothenate -> PPi + AMP + 2 H+ + (R)-4'-Phosphopantothenoyl-L-cysteine | cytosol | 6.3.2.5, 6.3.2.51 | 1037411_._3_._peg_._962 | -
rxn06023_c: CoA:apo-[acyl-carrier-protein] pantetheinephosphotransferase | CoA + apo-ACP -> Adenosine 3-5-bisphosphate + ACP | cytosol | 2.7.8.-, 2.7.8.7 | - | -

Genes: 1037411_._3_._peg_._962, 1037411_._3_._peg_._1102, 1037411_._3_._peg_._1103, 1037411_._3_._peg_._852, 1037411_._3_._peg_._1285